212042.8 (emmamglass/PATHGENN): Histidine metabolism
Organism: Anaplasma phagocytophilum str. HZ
5 reactions and 2 genes.
The model file names no subsystems; reactions are grouped by the subsystem or pathway that their identifiers have in BiGG, VMH, KEGG or MetaCyc, so a group may be only a fragment of its pathway.
The model names genes by KEGG entries, such as halc:EY643_07630. These are probably homologs, not this organism's own genes.

reaction | equation | compartment | EC | gene rule | PMID
N-Methylhistamine:Oxygen Oxidoreductase (Deaminating) (Copper-Containing) | 3-Methylhistamine + H2O + O2 -> Methylimidazoleacetaldehyde + NH3 + H2O2 | cytosol | 1.4.3.4 | halc:EY643_07630 | -
1-(5-phospho-D-ribosyl)-AMP 1,6-hydrolase | H2O + Phosphoribosyl-AMP <-> phosphoribosylformiminoaicar-phosphate | cytosol | 3.5.4.19 | - | -
N-(5'-Phospho-D-Ribosylformimino)-5-Amino-1- (5''-Phospho-D-Ribosyl)-4-Imidazolecarboxamide Ketol-Isomerase | phosphoribosylformiminoaicar-phosphate <-> phosphoribulosylformimino-AICAR-phosphate | cytosol | 5.3.1.16 | - | -
GLUTAMIDOTRANS-RXN | phosphoribulosylformimino-AICAR-phosphate + L-Glutamine -> D-erythro-imidazol-glycerol-phosphate + L-Glutamate + H+ + AICAR | cytosol | 2.4.2.-, 4.1.3.-, 4.3.2.10 | axl:AXY_13420 | -
D-erythro-1-(Imidazol-4-yl)glycerol 3-phosphate hydro-lyase | D-erythro-imidazol-glycerol-phosphate -> H2O + imidazole acetol-phosphate | cytosol | 4.2.1.19 | - | -